Histidine Metabolism in Escherichia coli str. K-12 substr. MG1655
Subsystem of iAF1260 with DNA polymerase gene associations (u003f/transcript2flux), a genome-scale metabolic model of Escherichia coli str. K-12 substr. MG1655. It holds 10 reactions and 9 genes.

1. phosphoribosylpyrophosphate synthetase, EC 2.7.6.1
   ATP + alpha D Ribose 5 phosphate <=> AMP + H + 5 Phospho alpha D ribose 1 diphosphate  (cytosol)
   Genes: prs [b1207]

2. ATP phosphoribosyltransferase, EC 2.4.2.17
   ATP + 5 Phospho alpha D ribose 1 diphosphate => Diphosphate + 1 5 Phosphoribosyl ATP  (cytosol)
   Genes: hisG [b2019]

3. phosphoribosyl ATP pyrophosphatase, EC 3.6.1.31
   H2O + 1 5 Phosphoribosyl ATP => H + Diphosphate + 1 5 Phosphoribosyl AMP  (cytosol)
   Genes: hisI [b2026]

4. phosphoribosyl AMP cyclohydrolase, EC 3.5.4.19
   H2O + 1 5 Phosphoribosyl AMP => 1 5 Phosphoribosyl 5 5 phosphoribosylamino methylideneaminoimidazole 4 carboxamide  (cytosol)
   Genes: hisI [b2026]

5. 1 5 phosphoribosyl 5 5 phosphoribosylamino methylideneamino imidazole 4 carboxamide isomerase, EC 5.3.1.16
   1 5 Phosphoribosyl 5 5 phosphoribosylamino methylideneaminoimidazole 4 carboxamide <=> 5 5 phospho 1 deoxyribulos 1 ylamino methylideneamino 1 5 phosphoribosyl imidazole 4 carboxamide  (cytosol)
   Genes: hisA [b2024]

6. Imidazole glycerol 3 phosphate synthase, EC 2.4.2.-, 4.1.3.-, 4.3.2.
   L Glutamine + 5 5 phospho 1 deoxyribulos 1 ylamino methylideneamino 1 5 phosphoribosyl imidazole 4 carboxamide => 5 Amino 1 5 Phospho D ribosyl imidazole 4 carboxamide + D erythro 1 Imidazol 4 yl glycerol 3 phosphate + L Glutamate + H  (cytosol)
   Genes: hisH [b2023] and hisF [b2025]

7. imidazoleglycerol phosphate dehydratase, EC 4.2.1.19
   D erythro 1 Imidazol 4 yl glycerol 3 phosphate => H2O + 3 Imidazol 4 yl 2 oxopropyl phosphate  (cytosol)
   Genes: hisB [b2022]

8. histidinol phosphate transaminase, EC 2.6.1.9
   L Glutamate + 3 Imidazol 4 yl 2 oxopropyl phosphate => 2 Oxoglutarate + L Histidinol phosphate  (cytosol)
   Genes: hisC [b2021]

9. histidinol phosphatase, EC 3.1.3.15
   H2O + L Histidinol phosphate => L Histidinol + Phosphate  (cytosol)
   Genes: hisB [b2022]

10. histidinol dehydrogenase, EC 1.1.1.23
   H2O + L Histidinol + 2 Nicotinamide adenine dinucleotide => 3 H + L Histidine + 2 Nicotinamide adenine dinucleotide reduced  (cytosol)
   Genes: hisD [b2020]